Bordetella_SEED_model (Devlin-Moyer/macaw): Peptidoglycan biosynthesis
Organism: an organism or community that the file does not name
7 reactions and 5 genes.
The model file names no subsystems; reactions are grouped by the subsystem or pathway that their identifiers have in BiGG, VMH, KEGG or MetaCyc, so a group may be only a fragment of its pathway.

- ATP + L-Lysine + UDP-N-acetylmuramoyl-L-alanyl-D-glutamate ⇌ ADP + Phosphate + H+ + UDP-N-acetylmuramoyl-L-alanyl-D-glutamyl-L-lysine in the cytosol_0. UDP N acetylmuramoyl L alanyl D glutamate L lysine gamma ligase ADP forming (EC 6.3.2.7), encoded by BP3061.
- H2O + Bactoprenyl diphosphate → Phosphate + 2 H+ + Undecaprenylphosphate in the cytosol_0. Undecaprenyl-diphosphate phosphohydrolase (EC 3.6.1.27), encoded by BP1904.
- Undecaprenylphosphate + UDPMurAc(oyl-L-Ala-D-gamma-Glu-L-Lys-D-Ala-D-Ala) ⇌ UMP + MurAc(oyl-L-Ala-D-gamma-Glu-L-Lys-D-Ala-D-Ala)-diphospho- undecaprenol in the cytosol_0. UDPMurAcoyl L Ala D gamma Glu L Lys D Ala D Ala undecaprenyl phosphate phospho N acetylmuramoyl pentapeptide transferase (EC 2.7.8.13), encoded by BP3026.
- Undecaprenylphosphate + UDP-N-acetylmuramoyl-L-alanyl-D-glutamyl-6-carboxy-L-lysyl-D-alanyl- D-alanine ⇌ UMP + Undecaprenyl-diphospho-N-acetylmuramoyl-L-alanyl-D-glutamyl-meso-2-6-diaminopimeloyl-D-alanyl-D-alanine in the cytosol_0. UDP N acetylmuramoyl L alanyl gamma D glutamyl meso 2 6 diaminopimeloyl D alanyl D alanine undecaprenyl phosphate phospho N acetylmuramoyl pentapeptide transferase (EC 2.7.8.13), encoded by BP3026.
- UDP-N-acetylglucosamine + Undecaprenyl-diphospho-N-acetylmuramoyl-L-alanyl-D-glutamyl-meso-2-6-diaminopimeloyl-D-alanyl-D-alanine ⇌ UDP + Undecaprenyl-diphospho-N-acetylmuramoyl--N-acetylglucosamine-L-ala-D-glu-meso-2-6-diaminopimeloyl-D-ala-D-ala in the cytosol_0. UDP N acetyl D glucosamine undecaprenyl diphospho N acetylmuramoyl L alanyl gamma D glutamyl meso 2 6 diaminopimeloyl D alanyl D alanine 4 beta N acetylglucosaminlytransferase (EC 2.4.1.227), encoded by BP3023.
- UDP-N-acetylglucosamine + MurAc(oyl-L-Ala-D-gamma-Glu-L-Lys-D-Ala-D-Ala)-diphospho- undecaprenol ⇌ UDP + Undecaprenyl-diphospho-N-acetylmuramoyl-(N-acetylglucosamine)-L-alanyl-gamma-D-glutamyl-L-lysyl-D-alanyl-D-alanine in the cytosol_0. UDP N acetyl D glucosamine N acetyl alpha D muramyloyl L Ala gamma D Glu L Lys D Ala D Ala diphosphoundecaprenol 4 beta N acetylglucosaminlytransferase (EC 2.4.1.227), encoded by BP3023.
- ATP + NH3 + Undecaprenyl-diphospho-N-acetylmuramoyl-(N-acetylglucosamine)-L-alanyl-gamma-D-glutamyl-L-lysyl-D-alanyl-D-alanine → ADP + Phosphate + H+ + Undecaprenyl-diphospho-N-acetylmuramoyl-(N-acetylglucosamine)-L-alanyl-D-isoglutaminyl-L-lysyl-D-alanyl-D-alanine in the cytosol_0. Undecaprenyl diphospho N acetylmuramoyl N acetylglucosamine L alanyl gamma D glutamyl L lysyl D alanyl D alanine ammonia ligase ADP forming (EC 6.3.5.-), encoded by BP1596.